Biosynthesis of amino acids - Alistipes senegalensis
KEGG pathway asen01230
Organism: Alistipes senegalensis (Prokaryotes > Bacteria > Bacteroidota > Alistipes)
Derived from the reference map by orthology, which does not show that the pathway is active here.
Only part of this genome's gene assignments is listed here.
Class: Pathway map

This map presents a modular architecture of the biosynthesis pathways of twenty amino acids, which may be viewed as consisting of the core part and its extensions. The core part is the KEGG module for conversion of three-carbon compounds from glyceraldehyde-3P to pyruvate, together with the pathways around serine and glycine. This KEGG module is the most conserved one in the KEGG MODULE database and is found in almost all the completely sequenced genomes. The extensions are the pathways containing the reaction modules RM001, RM033, RM032, and RM002 for biosynthesis of branched-chain amino acids (left) and basic amino acids (bottom), and the pathways for biosynthesis of histidine and aromatic amino acids (top right). It is interesting to note that the so-called essential amino acids that cannot be synthesized in human and other organisms generally appear in these extensions. Furthermore, the bottom extension of basic amino acids appears to be most divergent containing multiple pathways for lysine biosynthesis and multiple gene sets for arginine biosynthesis.

Valine/isoleucine biosynthesis, pyruvate => valine / 2-oxobutanoate => isoleucine (module M00019, complete in this genome):
1) Pyruvate => (S)-2-Acetolactate. (S)-2-Acetolactate + CO2 <=> 2 Pyruvate (R00226, EC 2.2.1.6). Catalysed by acetolactate synthase I/II/III large subunit: ilvB (NQ519_01385); acetolactate synthase I/III small subunit: ilvN (NQ519_01390).
2) (S)-2-Acetolactate <=> 3-Hydroxy-3-methyl-2-oxobutanoic acid (R05071, EC 1.1.1.86). Catalysed by ketol-acid reductoisomerase: ilvC (NQ519_01395).
3) 3-Hydroxy-3-methyl-2-oxobutanoic acid => (R)-2,3-Dihydroxy-3-methylbutanoate. (R)-2,3-Dihydroxy-3-methylbutanoate + NADP+ <=> 3-Hydroxy-3-methyl-2-oxobutanoic acid + NADPH + H+ (R04440, EC 1.1.1.86). Catalysed by ketol-acid reductoisomerase: ilvC.
* Alternative to steps 2-3: (S)-2-Acetolactate => (R)-2,3-Dihydroxy-3-methylbutanoate. (R)-2,3-Dihydroxy-3-methylbutanoate + NADP+ <=> (S)-2-Acetolactate + NADPH + H+ (R04439, EC 1.1.1.86). Catalysed by ketol-acid reductoisomerase: ilvC.
4) (R)-2,3-Dihydroxy-3-methylbutanoate => 3-Methyl-2-oxobutanoic acid. (R)-2,3-Dihydroxy-3-methylbutanoate <=> 3-Methyl-2-oxobutanoic acid + H2O (R04441, EC 4.2.1.9). Catalysed by dihydroxy-acid dehydratase: ilvD (NQ519_01380).
5) 3-Methyl-2-oxobutanoic acid <=> L-Valine. L-Valine + 2-Oxoglutarate <=> 3-Methyl-2-oxobutanoic acid + L-Glutamate (R01214, EC 2.6.1.42). Catalysed by branched-chain amino acid aminotransferase: NQ519_06915.
6) New starting compound: 2-Oxobutanoate => (S)-2-Aceto-2-hydroxybutanoate. Pyruvate + 2-Oxobutanoate <=> (S)-2-Aceto-2-hydroxybutanoate + CO2 (R08648, EC 2.2.1.6). Catalysed by acetolactate synthase I/II/III large subunit: ilvB; acetolactate synthase I/III small subunit: ilvN.
7) (S)-2-Aceto-2-hydroxybutanoate <=> (R)-3-Hydroxy-3-methyl-2-oxopentanoate (R05069, EC 1.1.1.86). Catalysed by ketol-acid reductoisomerase: ilvC.
8) (R)-3-Hydroxy-3-methyl-2-oxopentanoate => (R)-2,3-Dihydroxy-3-methylpentanoate. (R)-2,3-Dihydroxy-3-methylpentanoate + NADP+ <=> (R)-3-Hydroxy-3-methyl-2-oxopentanoate + NADPH + H+ (R05068, EC 1.1.1.86). Catalysed by ketol-acid reductoisomerase: ilvC.
9) (R)-2,3-Dihydroxy-3-methylpentanoate => (S)-3-Methyl-2-oxopentanoic acid. (R)-2,3-Dihydroxy-3-methylpentanoate <=> (S)-3-Methyl-2-oxopentanoic acid + H2O (R05070, EC 4.2.1.9). Catalysed by dihydroxy-acid dehydratase: ilvD.
10) (S)-3-Methyl-2-oxopentanoic acid <=> L-Isoleucine. L-Isoleucine + 2-Oxoglutarate <=> (S)-3-Methyl-2-oxopentanoic acid + L-Glutamate (R02199, EC 2.6.1.42). Catalysed by branched-chain amino acid aminotransferase: NQ519_06915.

Histidine biosynthesis, PRPP => histidine (module M00026, complete in this genome):
1) 5-Phospho-alpha-D-ribose 1-diphosphate => 1-(5-Phospho-D-ribosyl)-ATP. 1-(5-Phospho-D-ribosyl)-ATP + Diphosphate <=> ATP + 5-Phospho-alpha-D-ribose 1-diphosphate (R01071, EC 2.4.2.17). Catalysed by ATP phosphoribosyltransferase: hisG (NQ519_03785).
2) 1-(5-Phospho-D-ribosyl)-ATP => Phosphoribosyl-AMP. 1-(5-Phospho-D-ribosyl)-ATP + H2O <=> Phosphoribosyl-AMP + Diphosphate (R04035, EC 3.6.1.31). Catalysed by phosphoribosyl-AMP cyclohydrolase / phosphoribosyl-ATP pyrophosphohydrolase: hisIE (NQ519_03820).
3) Phosphoribosyl-AMP => 5-(5-Phospho-D-ribosylaminoformimino)-1-(5-phosphoribosyl)-imidazole-4-carboxamide. Phosphoribosyl-AMP + H2O <=> 5-(5-Phospho-D-ribosylaminoformimino)-1-(5-phosphoribosyl)-imidazole-4-carboxamide (R04037, EC 3.5.4.19). Catalysed by phosphoribosyl-AMP cyclohydrolase / phosphoribosyl-ATP pyrophosphohydrolase: hisIE.
4) 5-(5-Phospho-D-ribosylaminoformimino)-1-(5-phosphoribosyl)-imidazole-4-carboxamide <=> N-(5'-Phospho-D-1'-ribulosylformimino)-5-amino-1-(5''-phospho-D-ribosyl)-4-imidazolecarboxamide (R04640, EC 5.3.1.16). Catalysed by phosphoribosylformimino-5-aminoimidazole carboxamide ribotide isomerase: hisA (NQ519_03810).
5) N-(5'-Phospho-D-1'-ribulosylformimino)-5-amino-1-(5''-phospho-D-ribosyl)-4-imidazolecarboxamide => D-erythro-1-(Imidazol-4-yl)glycerol 3-phosphate. N-(5'-Phospho-D-1'-ribulosylformimino)-5-amino-1-(5''-phospho-D-ribosyl)-4-imidazolecarboxamide + L-Glutamine <=> D-erythro-1-(Imidazol-4-yl)glycerol 3-phosphate + 1-(5'-Phosphoribosyl)-5-amino-4-imidazolecarboxamide + L-Glutamate (R04558, EC 4.3.2.10). Catalysed by imidazole glycerol-phosphate synthase subunit HisF: hisF (NQ519_03815); imidazole glycerol-phosphate synthase subunit HisH: hisH (NQ519_03805).
6) D-erythro-1-(Imidazol-4-yl)glycerol 3-phosphate => 3-(Imidazol-4-yl)-2-oxopropyl phosphate. D-erythro-1-(Imidazol-4-yl)glycerol 3-phosphate <=> 3-(Imidazol-4-yl)-2-oxopropyl phosphate + H2O (R03457, EC 4.2.1.19). Catalysed by imidazoleglycerol-phosphate dehydratase / histidinol-phosphatase: hisB (NQ519_03800).
7) 3-(Imidazol-4-yl)-2-oxopropyl phosphate => L-Histidinol phosphate. L-Histidinol phosphate + 2-Oxoglutarate <=> 3-(Imidazol-4-yl)-2-oxopropyl phosphate + L-Glutamate (R03243, EC 2.6.1.9). Catalysed by histidinol-phosphate aminotransferase: hisC (NQ519_03795).
8) L-Histidinol phosphate => L-Histidinol. L-Histidinol phosphate + H2O <=> L-Histidinol + Orthophosphate (R03013, EC 3.1.3.15). Catalysed by imidazoleglycerol-phosphate dehydratase / histidinol-phosphatase: hisB.
9) L-Histidinol => L-Histidinal. L-Histidinol + NAD+ <=> L-Histidinal + NADH + H+ (R03012, EC 1.1.1.23). Catalysed by histidinol dehydrogenase: hisD (NQ519_03790).
10) L-Histidinal => L-Histidine. L-Histidinal + H2O + NAD+ <=> L-Histidine + NADH + H+ (R01163, EC 1.1.1.23). Catalysed by histidinol dehydrogenase: hisD.

Lysine biosynthesis, DAP aminotransferase pathway, aspartate => lysine (module M00527, complete in this genome):
1) L-Aspartate => 4-Phospho-L-aspartate. Reaction R00480.
2) 4-Phospho-L-aspartate => L-Aspartate 4-semialdehyde. Reaction R02291.
3) L-Aspartate 4-semialdehyde => (2S,4S)-4-Hydroxy-2,3,4,5-tetrahydrodipicolinate. L-Aspartate 4-semialdehyde + Pyruvate <=> (2S,4S)-4-Hydroxy-2,3,4,5-tetrahydrodipicolinate + H2O (R10147, EC 4.3.3.7). Catalysed by 4-hydroxy-tetrahydrodipicolinate synthase: dapA (NQ519_13585).
4) (2S,4S)-4-Hydroxy-2,3,4,5-tetrahydrodipicolinate => 2,3,4,5-Tetrahydrodipicolinate. 2,3,4,5-Tetrahydrodipicolinate + NAD+ + H2O <=> (2S,4S)-4-Hydroxy-2,3,4,5-tetrahydrodipicolinate + NADH + H+ (R04198, EC 1.17.1.8). Catalysed by 4-hydroxy-tetrahydrodipicolinate reductase: dapB (NQ519_16130). Alternatively: 2,3,4,5-Tetrahydrodipicolinate + NADP+ + H2O <=> (2S,4S)-4-Hydroxy-2,3,4,5-tetrahydrodipicolinate + NADPH + H+ (R04199, EC 1.17.1.8). Catalysed by 4-hydroxy-tetrahydrodipicolinate reductase: dapB.
5) 2,3,4,5-Tetrahydrodipicolinate => LL-2,6-Diaminoheptanedioate. Reaction R07613.
6) LL-2,6-Diaminoheptanedioate <=> meso-2,6-Diaminoheptanedioate (R02735, EC 5.1.1.7). Catalysed by diaminopimelate epimerase: dapF (NQ519_04510).
7) meso-2,6-Diaminoheptanedioate => L-Lysine. meso-2,6-Diaminoheptanedioate <=> L-Lysine + CO2 (R00451, EC 4.1.1.20). Catalysed by diaminopimelate decarboxylase: lysA (NQ519_15090).

Glycolysis, core module involving three-carbon compounds (module M00002, complete in this genome):
1) Glycerone phosphate <=> D-Glyceraldehyde 3-phosphate. D-Glyceraldehyde 3-phosphate <=> Glycerone phosphate (R01015, EC 5.3.1.1). Catalysed by triosephosphate isomerase (TIM): tpiA (NQ519_05530).
2) D-Glyceraldehyde 3-phosphate <=> 3-Phospho-D-glyceroyl phosphate. D-Glyceraldehyde 3-phosphate + Orthophosphate + NAD+ <=> 3-Phospho-D-glyceroyl phosphate + NADH + H+ (R01061, EC 1.2.1.12). Catalysed by glyceraldehyde 3-phosphate dehydrogenase (phosphorylating): gap (NQ519_09495).
3) 3-Phospho-D-glyceroyl phosphate <=> 3-Phospho-D-glycerate. Reaction R01512.
4) 3-Phospho-D-glycerate <=> 2-Phospho-D-glycerate. 2-Phospho-D-glycerate <=> 3-Phospho-D-glycerate (R01518, EC 5.4.2.11, 5.4.2.12). Catalysed by 2,3-bisphosphoglycerate-dependent phosphoglycerate mutase: gpmA (NQ519_15875); 2,3-bisphosphoglycerate-independent phosphoglycerate mutase: gpmI (NQ519_14145).
5) 2-Phospho-D-glycerate <=> Phosphoenolpyruvate. 2-Phospho-D-glycerate <=> Phosphoenolpyruvate + H2O (R00658, EC 4.2.1.11). Catalysed by enolase 1/2/3: eno (NQ519_09015).
6) Phosphoenolpyruvate => Pyruvate. ATP + Pyruvate <=> ADP + Phosphoenolpyruvate (R00200, EC 2.7.1.40). Catalysed by pyruvate kinase: pyk (NQ519_11470).

Pentose phosphate pathway, non-oxidative phase, fructose-6P => ribose-5P (module M00007, complete in this genome):
1) D-Fructose 6-phosphate + D-Glyceraldehyde 3-phosphate <=> D-Erythrose 4-phosphate + D-Xylulose 5-phosphate. Reaction R01067.
2) D-Erythrose 4-phosphate + D-Fructose 6-phosphate <=> Sedoheptulose 7-phosphate + D-Glyceraldehyde 3-phosphate. Sedoheptulose 7-phosphate + D-Glyceraldehyde 3-phosphate <=> D-Erythrose 4-phosphate + D-Fructose 6-phosphate (R08575, EC 2.2.1.2). Catalysed by transaldolase: fsa (NQ519_10260).
3) Sedoheptulose 7-phosphate + D-Glyceraldehyde 3-phosphate <=> D-Ribose 5-phosphate + D-Xylulose 5-phosphate. Reaction R01641.
4) D-Xylulose 5-phosphate <=> D-Ribulose 5-phosphate. D-Ribulose 5-phosphate <=> D-Xylulose 5-phosphate (R01529, EC 5.1.3.1). Catalysed by ribulose-phosphate 3-epimerase: rpe (NQ519_01840).
5) D-Ribulose 5-phosphate <=> D-Ribose 5-phosphate. D-Ribose 5-phosphate <=> D-Ribulose 5-phosphate (R01056, EC 5.3.1.6). Catalysed by ribose 5-phosphate isomerase B: rpiB (NQ519_01985).

Isoleucine biosynthesis, pyruvate => 2-oxobutanoate (module M00535, complete in this genome):
1) Pyruvate => (R)-2-Methylmalate. Reaction R07399.
2) (R)-2-Methylmalate => 2-Methylmaleate. (R)-2-Methylmalate <=> 2-Methylmaleate + H2O (R03896, EC 4.2.1.35). Catalysed by 3-isopropylmalate/(R)-2-methylmalate dehydratase large subunit: leuC (NQ519_00265); 3-isopropylmalate/(R)-2-methylmalate dehydratase small subunit: leuD (NQ519_00260).
3) 2-Methylmaleate => D-erythro-3-Methylmalate. 2-Methylmaleate + H2O <=> D-erythro-3-Methylmalate (R03898, EC 4.2.1.35). Catalysed by 3-isopropylmalate/(R)-2-methylmalate dehydratase large subunit: leuC; 3-isopropylmalate/(R)-2-methylmalate dehydratase small subunit: leuD.
4) D-erythro-3-Methylmalate => 2-Oxobutanoate. 2-Oxobutanoate + CO2 + NADH + H+ <=> D-erythro-3-Methylmalate + NAD+ (R00994, EC 1.1.1.85). Catalysed by 3-isopropylmalate dehydrogenase: leuB (NQ519_00250).

Cysteine biosynthesis, serine => cysteine (module M00021, complete in this genome):
1) L-Serine => O-Acetyl-L-serine. L-Serine + Acetyl-CoA <=> O-Acetyl-L-serine + CoA (R00586, EC 2.3.1.30). Catalysed by serine O-acetyltransferase: NQ519_09870.
2) O-Acetyl-L-serine + Hydrogen sulfide => L-Cysteine. O-Acetyl-L-serine + Hydrogen sulfide <=> L-Cysteine + Acetate (R00897, EC 2.5.1.47). Catalysed by cysteine synthase: cysK (NQ519_09865).

Proline biosynthesis, glutamate => proline (module M00015, complete in this genome):
1) L-Glutamate => L-Glutamyl 5-phosphate. ATP + L-Glutamate <=> ADP + L-Glutamyl 5-phosphate (R00239, EC 2.7.2.11). Catalysed by glutamate 5-kinase: proB (NQ519_11505).
2) L-Glutamyl 5-phosphate => L-Glutamate 5-semialdehyde. Reaction R03313.
3) L-Glutamate 5-semialdehyde => (S)-1-Pyrroline-5-carboxylate. L-Glutamate 5-semialdehyde <=> (S)-1-Pyrroline-5-carboxylate + H2O (R03314). Non-enzymatic.
4) (S)-1-Pyrroline-5-carboxylate => L-Proline. L-Proline + NADP+ <=> (S)-1-Pyrroline-5-carboxylate + NADPH + H+ (R01251, EC 1.5.1.2). Catalysed by pyrroline-5-carboxylate reductase: proC (NQ519_16095).

Arginine biosynthesis, glutamate => acetylcitrulline => arginine (module M00845, partly present):
1) L-Glutamate => N-Acetyl-L-glutamate. Reaction R00259.
2) N-Acetyl-L-glutamate => N-Acetyl-L-glutamate 5-phosphate. ATP + N-Acetyl-L-glutamate <=> ADP + N-Acetyl-L-glutamate 5-phosphate (R02649, EC 2.7.2.8). Catalysed by acetylglutamate kinase: argB (NQ519_05840).
3) N-Acetyl-L-glutamate 5-phosphate => N-Acetyl-L-glutamate 5-semialdehyde. N-Acetyl-L-glutamate 5-semialdehyde + Orthophosphate + NADP+ <=> N-Acetyl-L-glutamate 5-phosphate + NADPH + H+ (R03443, EC 1.2.1.38). Catalysed by N-acetyl-gamma-glutamyl-phosphate reductase: argC (NQ519_05825).
4) N-Acetyl-L-glutamate 5-semialdehyde => N-Acetylornithine. N-Acetylornithine + 2-Oxoglutarate <=> N-Acetyl-L-glutamate 5-semialdehyde + L-Glutamate (R02283, EC 2.6.1.11). Catalysed by acetylornithine/N-succinyldiaminopimelate aminotransferase: NQ519_05830.
5) N-Acetylornithine + Carbamoyl phosphate => N-Acetyl-L-citrulline. Reaction R07245.
6) N-Acetyl-L-citrulline => L-Citrulline. N-Acetyl-L-citrulline + H2O <=> Acetate + L-Citrulline (R09107, EC 3.5.1.16). Catalysed by acetylornithine deacetylase: NQ519_05845.
7) L-Citrulline + L-Aspartate => N-(L-Arginino)succinate. ATP + L-Citrulline + L-Aspartate <=> AMP + Diphosphate + N-(L-Arginino)succinate (R01954, EC 6.3.4.5). Catalysed by argininosuccinate synthase: argG (NQ519_05820).
8) N-(L-Arginino)succinate => L-Arginine + Fumarate. N-(L-Arginino)succinate <=> Fumarate + L-Arginine (R01086, EC 4.3.2.1). Catalysed by argininosuccinate lyase: argH (NQ519_05850).

Shikimate pathway, phosphoenolpyruvate + erythrose-4P => chorismate (module M00022, partly present):
1) Phosphoenolpyruvate + D-Erythrose 4-phosphate => 2-Dehydro-3-deoxy-D-arabino-heptonate 7-phosphate. Reaction R01826.
2) 2-Dehydro-3-deoxy-D-arabino-heptonate 7-phosphate => 3-Dehydroquinate. 2-Dehydro-3-deoxy-D-arabino-heptonate 7-phosphate <=> 3-Dehydroquinate + Orthophosphate (R03083, EC 4.2.3.4). Catalysed by 3-dehydroquinate synthase: aroB (NQ519_01960).
3) 3-Dehydroquinate => 3-Dehydroshikimate. 3-Dehydroquinate <=> 3-Dehydroshikimate + H2O (R03084, EC 4.2.1.10). Catalysed by 3-dehydroquinate dehydratase II: aroQ (NQ519_11465).
4) 3-Dehydroshikimate => Shikimate. Reaction R02413.
5) Shikimate => Shikimate 3-phosphate. ATP + Shikimate <=> ADP + Shikimate 3-phosphate (R02412, EC 2.7.1.71). Catalysed by shikimate kinase: NQ519_13400.
6) Shikimate 3-phosphate => 5-O-(1-Carboxyvinyl)-3-phosphoshikimate. Phosphoenolpyruvate + Shikimate 3-phosphate <=> Orthophosphate + 5-O-(1-Carboxyvinyl)-3-phosphoshikimate (R03460, EC 2.5.1.19). Catalysed by 3-phosphoshikimate 1-carboxyvinyltransferase: aroA (NQ519_11190).
7) 5-O-(1-Carboxyvinyl)-3-phosphoshikimate => Chorismate. 5-O-(1-Carboxyvinyl)-3-phosphoshikimate <=> Chorismate + Orthophosphate (R01714, EC 4.2.3.5). Catalysed by chorismate synthase: NQ519_11185.

Serine biosynthesis, glycerate-3P => serine (module M00020, partly present):
1) 3-Phospho-D-glycerate <=> 3-Phosphonooxypyruvate. Reaction R01513.
2) 3-Phosphonooxypyruvate <=> O-Phospho-L-serine. O-Phospho-L-serine + 2-Oxoglutarate <=> 3-Phosphonooxypyruvate + L-Glutamate (R04173, EC 2.6.1.52). Catalysed by phosphoserine aminotransferase: serC (NQ519_16055).
3) O-Phospho-L-serine => L-Serine. O-Phospho-L-serine + H2O <=> L-Serine + Orthophosphate (R00582, EC 3.1.3.3). Catalysed by phosphoserine phosphatase: serB (NQ519_00230).

Further reactions:
* N-Succinyl-2-L-amino-6-oxoheptanedioate => N-Succinyl-LL-2,6-diaminoheptanedioate. N-Succinyl-LL-2,6-diaminoheptanedioate + 2-Oxoglutarate <=> N-Succinyl-2-L-amino-6-oxoheptanedioate + L-Glutamate (R04475, EC 2.6.1.17). Catalysed by acetylornithine/N-succinyldiaminopimelate aminotransferase: NQ519_05830.
* L-Homoserine => O-Succinyl-L-homoserine. Succinyl-CoA + L-Homoserine <=> CoA + O-Succinyl-L-homoserine (R01777, EC 2.3.1.46). Catalysed by homoserine O-acetyltransferase/O-succinyltransferase: metX (NQ519_15920).
* L-Homoserine => O-Phospho-L-homoserine. ATP + L-Homoserine <=> ADP + O-Phospho-L-homoserine (R01771, EC 2.7.1.39). Catalysed by homoserine kinase: NQ519_01375.
* L-Cystathionine => L-Homocysteine. L-Cystathionine + H2O <=> L-Homocysteine + Ammonia + Pyruvate (R01286, EC 4.4.1.13). Catalysed by cysteine-S-conjugate beta-lyase: NQ519_14535.
* L-Homocysteine => L-Methionine. 5-Methyltetrahydrofolate + L-Homocysteine <=> Tetrahydrofolate + L-Methionine (R00946, EC 2.1.1.13). Catalysed by 5-methyltetrahydrofolate--homocysteine methyltransferase: metH (NQ519_10055).
* L-Methionine => S-Adenosyl-L-methionine. Orthophosphate + Diphosphate + S-Adenosyl-L-methionine <=> ATP + L-Methionine + H2O (R00177, EC 2.5.1.6). Catalysed by S-adenosylmethionine synthetase: metK (NQ519_10085).
* Anthranilate => N-(5-Phospho-D-ribosyl)anthranilate. N-(5-Phospho-D-ribosyl)anthranilate + Diphosphate <=> Anthranilate + 5-Phospho-alpha-D-ribose 1-diphosphate (R01073, EC 2.4.2.18). Catalysed by anthranilate phosphoribosyltransferase: trpD (NQ519_08800).
* Indoleglycerol phosphate => L-Tryptophan. L-Serine + Indoleglycerol phosphate <=> L-Tryptophan + D-Glyceraldehyde 3-phosphate + H2O (R02722, EC 4.2.1.20). Catalysed by tryptophan synthase alpha chain: trpA (NQ519_08815); tryptophan synthase beta chain: trpB (NQ519_08785); tryptophan synthase beta chain: NQ519_15075.
* N-Acetylornithine => L-Ornithine. N-Acetylornithine + H2O <=> Acetate + L-Ornithine (R00669, EC 3.5.1.16). Catalysed by acetylornithine deacetylase: NQ519_05845.
* O-Phospho-L-homoserine => L-Threonine. O-Phospho-L-homoserine + H2O <=> L-Threonine + Orthophosphate (R01466, EC 4.2.3.1). Catalysed by threonine synthase: thrC (NQ519_01370).
* D-Fructose 6-phosphate <=> D-Fructose 1,6-bisphosphate. ATP + D-Fructose 6-phosphate <=> ADP + D-Fructose 1,6-bisphosphate (R00756, EC 2.7.1.11). Catalysed by 6-phosphofructokinase 1: pfkA (NQ519_03300).
* Phenylpyruvate => L-Phenylalanine. L-Phenylalanine + 2-Oxoglutarate <=> Phenylpyruvate + L-Glutamate (R00694, EC 2.6.1.1, 2.6.1.9). Catalysed by aspartate aminotransferase: NQ519_03655; histidinol-phosphate aminotransferase: hisC.
* 3-(4-Hydroxyphenyl)pyruvate => L-Tyrosine. L-Tyrosine + 2-Oxoglutarate <=> 3-(4-Hydroxyphenyl)pyruvate + L-Glutamate (R00734, EC 2.6.1.1, 2.6.1.9). Catalysed by aspartate aminotransferase: NQ519_03655; histidinol-phosphate aminotransferase: hisC.
* alpha-Isopropylmalate => (2R,3S)-3-Isopropylmalate. (2R,3S)-3-Isopropylmalate <=> alpha-Isopropylmalate (R10170, EC 4.2.1.33). Catalysed by 3-isopropylmalate/(R)-2-methylmalate dehydratase large subunit: leuC; 3-isopropylmalate/(R)-2-methylmalate dehydratase small subunit: leuD.
* (2R,3S)-3-Isopropylmalate => 4-Methyl-2-oxopentanoate. (2R,3S)-3-Isopropylmalate + NAD+ <=> 4-Methyl-2-oxopentanoate + CO2 + NADH + H+ (R10052, EC 1.1.1.85). Catalysed by 3-isopropylmalate dehydrogenase: leuB.
* L-Aspartate <=> Oxaloacetate. L-Aspartate + 2-Oxoglutarate <=> Oxaloacetate + L-Glutamate (R00355, EC 2.6.1.1). Catalysed by aspartate aminotransferase: NQ519_03655.
* L-Aspartate => L-Asparagine. ATP + L-Aspartate + Ammonia <=> AMP + Diphosphate + L-Asparagine (R00483, EC 6.3.1.1). Catalysed by aspartate--ammonia ligase: asnA (NQ519_10670).
* L-Glutamate => L-Glutamine. ATP + L-Glutamate + Ammonia <=> ADP + Orthophosphate + L-Glutamine (R00253, EC 6.3.1.2). Catalysed by glutamine synthetase: NQ519_02280.
* L-Glutamine => L-Glutamate. 2 L-Glutamate + NADP+ <=> L-Glutamine + 2-Oxoglutarate + NADPH + H+ (R00114, EC 1.4.1.13). Catalysed by glutamate synthase (NADPH) large chain: gltB (NQ519_09860); glutamate synthase (NADPH) small chain: gltA (NQ519_09425).
* (S)-1-Pyrroline-5-carboxylate => L-Proline. L-Proline + NAD+ <=> (S)-1-Pyrroline-5-carboxylate + NADH + H+ (R01248, EC 1.5.1.2). Catalysed by pyrroline-5-carboxylate reductase: proC.
* O-Phospho-L-serine => L-Cysteine. O-Phospho-L-serine + Hydrogen sulfide <=> L-Cysteine + Orthophosphate (R07274, EC 2.5.1.47). Catalysed by cysteine synthase: cysK.
* L-Histidinol => L-Histidine. L-Histidinol + 2 NAD+ + H2O <=> L-Histidine + 2 NADH + 2 H+ (R01158, EC 1.1.1.23). Catalysed by histidinol dehydrogenase: hisD.
* L-Leucine <=> 4-Methyl-2-oxopentanoate. L-Leucine + 2-Oxoglutarate <=> 4-Methyl-2-oxopentanoate + L-Glutamate (R01090, EC 2.6.1.42). Catalysed by branched-chain amino acid aminotransferase: NQ519_06915.

Modules complete in this genome:
* Lysine biosynthesis, DAP aminotransferase pathway, aspartate => lysine (M00527)
* Valine/isoleucine biosynthesis, pyruvate => valine / 2-oxobutanoate => isoleucine (M00019)
* Cysteine biosynthesis, serine => cysteine (M00021)
* Tryptophan biosynthesis, chorismate => tryptophan (M00023)
* Histidine biosynthesis, PRPP => histidine (M00026)
* Glycolysis, core module involving three-carbon compounds (M00002)
* Pentose phosphate pathway, non-oxidative phase, fructose-6P => ribose-5P (M00007)
* Proline biosynthesis, glutamate => proline (M00015)
* Isoleucine biosynthesis, pyruvate => 2-oxobutanoate (M00535)
* Leucine biosynthesis, 2-oxoisovalerate => 2-oxoisocaproate (M00432)
